Galactose metabolism in Lactiplantibacillus plantarum
Subsystem of Lactobacillus plantarum strain S11T3E (Tjmoutinho/Lactobacillus), a genome-scale metabolic model of Lactiplantibacillus plantarum. It holds 14 reactions and 19 genes.
The model file names no subsystems; reactions are grouped by the subsystem or pathway that their identifiers have in BiGG, VMH, KEGG or MetaCyc, so a group may be only a fragment of its pathway.

- UTP + D-Tagatose 6-phosphate <-> UDP + H+ + D-Tagatose 1,6-biphosphate in the cytosol. UTP:D-Tagatose 6-phosphate 1-phosphotransferase (EC 2.7.1.11), encoded by 1590_._480_._peg_._232 or 1590_._480_._peg_._2971.
- CTP + D-Tagatose 6-phosphate <-> H+ + CDP + D-Tagatose 1,6-biphosphate in the cytosol. CTP:D-Tagatose 6-phosphate 1-phosphotransferase (EC 2.7.1.11), encoded by 1590_._480_._peg_._232 or 1590_._480_._peg_._2971.
- ATP + D-Tagatose 6-phosphate <-> ADP + H+ + D-Tagatose 1,6-biphosphate in the cytosol. ATP:D-tagatose-6-phosphate 1-phosphotransferase (EC 2.7.1.11, 2.7.1.144, 2.7.1.56), encoded by 1590_._480_._peg_._574 or 1590_._480_._peg_._2135 or (1590_._480_._peg_._232 or 1590_._480_._peg_._2971) or 1590_._480_._peg_._1443.
- ITP + D-Tagatose 6-phosphate <-> H+ + IDP + D-Tagatose 1,6-biphosphate in the cytosol. ITP:D-Tagatose 6-phosphate 1-phosphotransferase (EC 2.7.1.11), encoded by 1590_._480_._peg_._232 or 1590_._480_._peg_._2971.
- UDP-glucose <-> UDP-galactose in the cytosol. UDPglucose 4-epimerase (EC 5.1.3.2), encoded by 1590_._480_._peg_._1442 or 1590_._480_._peg_._2378 or 1590_._480_._peg_._584.
- UDP-galactose <-> UDP-D-galacto-1,4-furanose in the cytosol. UDP-D-galactopyranose furanomutase (EC 5.4.99.9), encoded by 1590_._480_._peg_._1979 or 1590_._480_._peg_._368 or 1590_._480_._peg_._378.
- UTP + D-Galactose 1-phosphate <-> PPi + UDP-galactose in the cytosol. UTP:alpha-D-galactose-1-phosphate uridylyltransferase (EC 2.7.7.10), encoded by 1590_._480_._peg_._1441 or 1590_._480_._peg_._2050.
- H2O + Stachyose -> Galactose + Melitose in the cytosol. a-galactosidase (stachyose) (EC 3.2.1.22), encoded by 1590_._480_._peg_._1446 or 1590_._480_._peg_._1924.
- H2O + Melibiose <-> D-Glucose + Galactose in the cytosol. melibiose galactohydrolase (EC 3.2.1.22), encoded by 1590_._480_._peg_._1446 or 1590_._480_._peg_._1924.
- ATP + Galactose <-> ADP + H+ + D-Galactose 1-phosphate in the cytosol. ATP:D-galactose 1-phosphotransferase (EC 2.7.1.6), encoded by 1590_._480_._peg_._1443.
- H2O + Melitose -> Sucrose + Galactose in the cytosol. Raffinose galactohydrolase (EC 3.2.1.22), encoded by 1590_._480_._peg_._1446 or 1590_._480_._peg_._1924.
- H2O + Sucrose -> D-Glucose + D-Fructose in the cytosol. sucrose glucohydrolase (EC 3.2.1.10, 3.2.1.20, 3.2.1.48), encoded by 1590_._480_._peg_._1912 or 1590_._480_._peg_._1928 or 1590_._480_._peg_._1931.
- 2-Dehydro-3-deoxy-D-galactonate 6-phosphate <-> Pyruvate + Glyceraldehyde3-phosphate in the cytosol. 2-dehydro-3-deoxy-D-galactonate-6-phosphate D-glyceraldehyde-3-phosphate-lyase (pyruvate-forming) (EC 4.1.2.21, 4.1.2.55), encoded by 1590_._480_._peg_._817.
- H2O + Manninotriose -> Galactose + Melibiose in the cytosol. rxn03838 (EC 3.2.1.22), encoded by 1590_._480_._peg_._1446 or 1590_._480_._peg_._1924.